Glycine, serine, alanine and threonine metabolism in Homo sapiens
Subsystem of reconC (resendislab/Modeling_Heterogeneity_Cancer_Metabolism_MICOM), a genome-scale metabolic model of Homo sapiens. It holds 12 reactions and 7 genes.

1. Aminoacetone:oxygen oxidoreductase(deaminating)(flavin-containing) (AACTOOR), EC 1.4.3.6
   H2O + dioxygen + ammonioacetone -> hydrogen peroxide + ammonium + methylglyoxal  (cytoplasm)
   Genes: AOC3 [HGNC:550]
   Evidence: PMID 10328770, 12878330

2. choline dehydrogenase (FAD acceptor), mitochondrial (CHOLD2m), EC 1.1.99.1
   FAD + choline -> FADH2(2-) + betaine aldehyde  (mitochondrion)
   Genes: CHDH [HGNC:24288]
   Evidence: PMID 15321791

3. betaine-aldehyde dehydrogenase, mitochondrial (BETALDHxm), EC 1.2.1.8
   H2O + NAD(1-) + betaine aldehyde -> 2 H+ + NADH(2-) + glycine betaine  (mitochondrion)
   Evidence: PMID 15321791

4. glycine hydroxymethyltransferase, reversible (GHMT2r), EC 2.1.2.1
   (6S)-5,6,7,8-tetrahydrofolate(2-) + L-serine <-> H2O + glycine + (6R)-5,10-methylenetetrahydrofolate(2-)  (cytoplasm)
   Genes: SHMT1 [HGNC:10850]
   Evidence: PMID 8505317, 8611185, 9038835

5. glycine C-acetyltransferase (GLYATm), EC 2.3.1.29
   acetyl-CoA(4-) + glycine <-> coenzyme A(4-) + L-2-amino-3-oxobutanoic acid  (mitochondrion)
   Genes: GCAT [HGNC:4188]
   Evidence: PMID 10712613

6. L-2-amino-3-oxobutanoate decarboxylation, mitochondrial  (spontaneous) (AOBUTDsm), EC 1.1.1.381
   H+ + L-2-amino-3-oxobutanoic acid -> CO2 + ammonioacetone  (mitochondrion)
   Evidence: PMID 12097150
   Note: Spontaneous reaction

7. glycine oxidase, perixosomal (GLYOp), EC 1.4.3.19, 1.4.3.3
   dioxygen + H2O + glycine -> hydrogen peroxide + glyoxylate + ammonium  (peroxisome)
   Evidence: PMID 9038835

8. L-Serine hydro-lyase (SERHL), EC 4.3.1.17
   L-serine -> H2O + 2-aminoacrylic acid  (cytoplasm)
   Genes: SDS [HGNC:10691]
   Evidence: PMID 2674117

9. 2-Aminoacrylate hydrolysis (2AMACHYD), EC 4.3.1.17
   H2O + 2-aminoacrylic acid -> ammonium + pyruvate  (cytoplasm)
   Genes: SDS [HGNC:10691]
   Evidence: PMID 500639
   Note: SAB see PMID 500639: this reaction is spontaneous

10. serine-pyruvate aminotransferase (irreversible), peroxisomal (SPTix), EC 2.6.1.44
   pyruvate + L-serine -> L-alanine + 3-hydroxypyruvate  (peroxisome)
   Genes: AGXT [HGNC:341]
   Evidence: PMID 10960483, 9783918

11. L-threonine deaminase (THRD_L), EC 4.3.1.19
   L-threonine -> ammonium + 2-oxobutanoate  (cytoplasm)
   Genes: SDS [HGNC:10691] or SDSL [HGNC:30404]
   Evidence: PMID 12361482
   Note: Previous EC number: 4.2.1.16. New EC number 4.3.1.19. Can't enter this....

12. 2-Oxobutanoate dehydrogenase, cytosolic (OBDHc), EC 1.2.7.2
   NAD(1-) + 2-oxobutanoate + coenzyme A(4-) -> NADH(2-) + CO2 + propionyl-CoA(4-)  (cytoplasm)
   Note: as shown in Lehninger (4th ed.) for threonine degradation MM